A KEGG organism pathway
Organism: Vibrio vulnificus YJ016 (Prokaryotes > Bacteria > other Gammaproteobacteria > Vibrio)
The steps and any description are KEGG's general ones. This genome's genes are matched to them by orthology.

Genes:
  VVA0063: ornithine decarboxylase, inducible [K01581; EC 4.1.1.17]
  VVA1524: diaminopimelate decarboxylase [K01581; EC 4.1.1.17]
  VV0596: ubiquinol-cytochrome c reductase, iron-sulfur subunit [K00411; EC 7.1.1.8]

The pathway described above: Efferocytosis - Vibrio vulnificus YJ016
KEGG pathway vvy04148
Class: Cellular Processes > Transport and catabolism
